F_prausnitzii_A2165 (cumbof/muODE): pyrimidine deoxyribonucleotides de novo biosynthesis III
Organism: an organism or community that the file does not name
14 reactions and 6 genes.

1. ATP phosphohydrolase (protein-secreting), EC 7.1.2.2
   H2O + ATP → Phosphate + H+ + ADP  (cytosol)
   Genes: CP022479_1_1500 or CP022479_1_896 or CP022479_1_2182 or CP022479_1_314
   KEGG R00086; MetaNetX MNXR96131

2. ATP:2'-deoxy-5-hydroxymethylcytidine-5'-diphosphate phosphotransferase, EC 2.7.4.6
   ATP + 2'-Deoxy-5-hydroxymethylcytidine-5'-diphosphate ⇌ ADP + 2'-Deoxy-5-hydroxymethylcytidine-5'-triphosphate  (cytosol)
   Genes: CP022479_1_2035
   KEGG R00139; MetaNetX MNXR106405

3. ATP:UDP phosphotransferase, EC 2.7.4.6
   ATP + UDP ⇌ ADP + UTP  (cytosol)
   Genes: CP022479_1_2035
   KEGG R00156; MetaNetX MNXR101935

4. ATP:GDP phosphotransferase, EC 2.7.4.6
   ATP + GDP ⇌ ADP + GTP  (cytosol)
   Genes: CP022479_1_2035
   KEGG R00330; MetaNetX MNXR96119

5. ATP:nucleoside-diphosphate phosphotransferase, EC 2.7.4.6
   ATP + NDP ⇌ ADP + NTP  (cytosol)
   Genes: CP022479_1_2035
   KEGG R00331; MetaNetX MNXR106478

6. ATP:CDP phosphotransferase, EC 2.7.4.6
   ATP + CDP ⇌ ADP + CTP  (cytosol)
   Genes: CP022479_1_2035
   KEGG R00570; MetaNetX MNXR101936

7. ATP:IDP phosphotransferase, EC 2.7.4.6
   ATP + IDP ⇌ ADP + ITP  (cytosol)
   Genes: CP022479_1_2035
   KEGG R00722; MetaNetX MNXR101941

8. ATP:dADP phosphotransferase, EC 2.7.4.6
   ATP + dADP ⇌ ADP + dATP  (cytosol)
   Genes: CP022479_1_2035
   KEGG R01137; MetaNetX MNXR101940

9. ATP:dGDP phosphotransferase, EC 2.7.4.6
   ATP + dGDP ⇌ ADP + dGTP  (cytosol)
   Genes: CP022479_1_2035
   KEGG R01857; MetaNetX MNXR96118

10. ATP:dTDP phosphotransferase, EC 2.7.4.6
   ATP + dTDP ⇌ ADP + TTP  (cytosol)
   Genes: CP022479_1_2035
   KEGG R02093; MetaNetX MNXR101937

11. ATP:dCDP phosphotransferase, EC 2.7.4.6
   ATP + dCDP ⇌ ADP + dCTP  (cytosol)
   Genes: CP022479_1_2035
   KEGG R02326; MetaNetX MNXR101939

12. ATP:dUDP phosphotransferase, EC 2.7.4.6
   ATP + dUDP ⇌ ADP + dUTP  (cytosol)
   Genes: CP022479_1_2035
   KEGG R02331; MetaNetX MNXR101938

13. ATP:dIDP phosphotransferase, EC 2.7.4.6
   ATP + dIDP ⇌ ADP + dITP  (cytosol)
   Genes: CP022479_1_2035
   KEGG R03530; MetaNetX MNXR101934

14. 5,10-methylenetetrahydrofolate,NADPH:dUMP C-methyltransferase, EC 2.1.1.148
   FADH2 + 5-10-Methylenetetrahydrofolate + dUMP → H+ + FAD + Tetrahydrofolate + dTMP  (cytosol)
   Genes: CP022479_1_2891

Genes: CP022479_1_1500, CP022479_1_896, CP022479_1_2182, CP022479_1_314, CP022479_1_2035, CP022479_1_2891